gamma-resorcylate degradation I in an organism or community that the file does not name
Subsystem of Fischerella-sp-NIES-3754 (paromita98/RECONSTRUCTION-OF-GENOME-SCALE-METABOLIC-MODEL), a genome-scale metabolic model of an organism or community that the file does not name. It holds 3 reactions and 3 genes.

- H+ + NADH + Maleylacetate → NAD + 3-Oxoadipate in the cytosol. 3-oxoadipate:NAD+ oxidoreductase (EC 1.3.1.32), encoded by NZ_AP017305_1_109127_107763 or NZ_AP017305_1_5547759_5546338 or NZ_AP017305_1_5583292_5581853.
- H+ + NADPH + Maleylacetate → NADP + 3-Oxoadipate in the cytosol. 3-oxoadipate:NADP+ oxidoreductase (EC 1.3.1.32), encoded by NZ_AP017305_1_109127_107763 or NZ_AP017305_1_5547759_5546338 or NZ_AP017305_1_5583292_5581853.
- H+ + NADH + 5-Methylmaleylacetate → NAD + 2-Methyl-3-oxoadipate in the cytosol. maleylacetate reductase (EC 1.3.1.32), encoded by NZ_AP017305_1_109127_107763 or NZ_AP017305_1_5547759_5546338 or NZ_AP017305_1_5583292_5581853.